One subsystem of iCN718 strain model 470.1869, a genome-scale metabolic model of Acinetobacter baumannii strain 470.1869: 8 reactions and 7 genes.

1. Aspartate carbamoyltransferase, EC 2.1.3.2
   L-Aspartate + Carbamoyl phosphate <-> N-Carbamoyl-L-aspartate + H+ + Phosphate  (cytosol)
   Genes: ABAYE2578

2. DHR_1
   N-Carbamoyl-L-aspartate <-> (S)-Dihydroorotate + H2O + H+  (cytosol)
   Genes: ABAYE0128

3. Dihydoorotic acid dehydrogenase (quinone8)
   (S)-Dihydroorotate + Ubiquinone-8 -> Orotate C5H3N2O4 + Ubiquinol-8  (cytosol)
   Genes: ABAYE1278

4. Orotate phosphoribosyltransferase, EC 2.4.2.10
   Orotidine 5'-phosphate + Diphosphate <-> Orotate C5H3N2O4 + 5-Phospho-alpha-D-ribose 1-diphosphate  (cytosol)
   Genes: ABAYE0144

5. Dihydroorotic acid (menaquinone-8)
   (S)-Dihydroorotate + Menaquinone 8 -> Menaquinol 8 + Orotate C5H3N2O4  (cytosol)
   Genes: ABAYE1278

6. Orotidine-5'-phosphate decarboxylase, EC 4.1.1.23
   H+ + Orotidine 5'-phosphate -> CO2 + UMP C9H11N2O9P  (cytosol)
   Genes: ABAYE2058

7. Nucleoside-diphosphate kinase (ATP:UDP), EC 2.7.4.6
   ATP C10H12N5O13P3 + UDP C9H11N2O12P2 <-> ADP C10H12N5O10P2 + UTP C9H11N2O15P3  (cytosol)
   Genes: ABAYE3267

8. CTP synthase  NH3, EC 6.3.4.2
   ATP C10H12N5O13P3 + Ammonium + UTP C9H11N2O15P3 -> ADP C10H12N5O10P2 + CTP C9H12N3O14P3 + 2 H+ + Phosphate  (cytosol)
   Genes: pyrG

Genes: ABAYE2578, ABAYE1278, ABAYE0144, ABAYE2058, ABAYE3267, pyrG, ABAYE0128

Subsystem: Pyrimidine metabolism (De novo)